One subsystem of KBase model GCF_000970305.1, a genome-scale metabolic model of Methanosarcina barkeri 3: 10 reactions and 3 genes.
The model file names no subsystems; reactions are grouped by the subsystem or pathway that their identifiers have in BiGG, VMH, KEGG or MetaCyc, so a group may be only a fragment of its pathway.

- L-Glutamine + Chorismate <=> L-Glutamate + ADC in the cytosol. chorismate:L-glutamine aminotransferase (EC 2.6.1.85), encoded by MSBR3_RS02790. KEGG R01716.
- ATP + L-Glutamate + Dihydropteroate => ADP + Phosphate + H+ + Dihydrofolate in the cytosol. 7,8-dihydropteroate:L-glutamate ligase (ADP-forming) (EC 6.3.2.12, 6.3.2.17), no gene assigned. KEGG R02237.
- ADC => Pyruvate + H+ + ABEE in the cytosol. 4-amino-4-deoxychorismate pyruvate-lyase (EC 4.1.3.38), no gene assigned. KEGG R05553.
- ABEE + 6-hydroxymethyl dihydropterin => H2O + Dihydropteroate in the cytosol. 2-amino-4-hydroxy-6-hydroxymethyl-7,8-dihydropteridine:4-aminobenzoate 2-amino-4-hydroxydihydropteridine-6-methenyltransferase (EC 2.5.1.15), no gene assigned. KEGG R03066.
- H2O + GTP => Formamidopyrimidine nucleoside triphosphate in the cytosol. GTP 8,9-hydrolase (EC 3.5.4.16), encoded by mptA [MSBR3_RS18205]. KEGG R00428.
- H2O + Formamidopyrimidine nucleoside triphosphate <=> Formate + H+ + 2,5-Diaminopyrimidine nucleoside triphosphate in the cytosol. formamidopyrimidine nucleoside triphosphate amidohydrolase (EC 3.5.4.16), encoded by mptA [MSBR3_RS18205]. KEGG R05046.
- 2,5-Diaminopyrimidine nucleoside triphosphate <=> 2,5-Diamino-6-(5'-triphosphoryl-3',4'-trihydroxy-2'-oxopentyl)- amino-4-oxopyrimidine in the cytosol. 2,5-Diaminopyrimidine nucleoside triphosphate mutase (EC 3.5.4.16), encoded by mptA [MSBR3_RS18205]. KEGG R05048.
- 2,5-Diamino-6-(5'-triphosphoryl-3',4'-trihydroxy-2'-oxopentyl)- amino-4-oxopyrimidine => H2O + 7,8-Dihydroneopterin 3'-triphosphate in the cytosol. 2-Amino-4-hydroxy-6-(erythro-1,2,3-trihydroxypropyl) dihydropteridine triphosphate hydrolase (EC 3.5.4.16), encoded by mptA [MSBR3_RS18205]. KEGG R04639.
- 3 H2O + 7,8-Dihydroneopterin 3'-triphosphate => 3 Phosphate + 3 H+ + Dihydroneopterin in the cytosol. 2-Amino-4-hydroxy-6-(erythro-1,2,3-trihydroxypropyl) dihydropteridine triphosphate phosphohydrolase (alkaline optimum) (EC 3.1.3.1), encoded by MSBR3_RS17415. KEGG R04620.
- Dihydroneopterin => Glycolaldehyde + 6-hydroxymethyl dihydropterin in the cytosol. 2-amino-4-hydroxy-6-(D-erythro-1,2,3-trihydroxypropyl)-7,8-dihydropteridine glycolaldehyde-lyase (EC 4.1.2.25), no gene assigned. KEGG R03504.

Genes: mptA, MSBR3_RS17415, MSBR3_RS02790

Subsystem: Folate biosynthesis